Pentose and glucuronate interconversions in Prevotella melaninogenica (strain ATCC 25845 / DSM 7089 / JCM 6325 / VPI 2381 / B282)
Subsystem of Path2Models BMID000000141768, a genome-scale metabolic model of Prevotella melaninogenica (strain ATCC 25845 / DSM 7089 / JCM 6325 / VPI 2381 / B282). It holds 3 reactions and 5 genes.
The model assigns no subsystems; reactions are grouped by the KEGG pathway of their KEGG reaction, so a group may be only a fragment of its pathway. Arrows are two-way because the pipeline did not curate directions.

1. D-Ribulose-5-phosphate 3-epimerase (MNXR4653_i), EC 5.1.3.1
   D-xylulose 5-phosphate(2-) <=> D-ribulose 5-phosphate(2-)  (intracellular)
   Genes: rpe [HMPREF0659_A5924] or MetaCyc_GH7V_919_MONOMER

2. UDP-glucose:NAD+ 6-oxidoreductase (MNXR24865_i), EC 1.1.1.22
   H2O + UDP-D-glucose(2-) + 2 NAD(+) <=> 3 H(+) + 2 NADH(2-) + UDP-alpha-D-glucuronate(3-)  (intracellular)
   Genes: HMPREF0659_RS02675 [HMPREF0659_A5525] or MetaCyc_GH7V_525_MONOMER

3. UTP:alpha-D-glucose-1-phosphate uridylyltransferase (MNXR37123_i), EC 2.7.7.9
   H(+) + diphosphate(3-) + UDP-D-glucose(2-) <=> H(+) + UTP (3-) + alpha-D-glucose 1-phosphate(2-)  (intracellular)
   Genes: MetaCyc_GH7V_610_MONOMER

Genes: rpe, MetaCyc_GH7V_919_MONOMER, HMPREF0659_RS02675, MetaCyc_GH7V_525_MONOMER, MetaCyc_GH7V_610_MONOMER